Clostridium sp. SS2/1 (cgj-tang/MAMBO_MCMC_run), a genome-scale metabolic model of Clostridium sp. SS2/1: subsystems with one or two reactions
The model file names no subsystems; reactions are grouped by the subsystem or pathway that their identifiers have in BiGG, VMH, KEGG or MetaCyc, so a group may be only a fragment of its pathway.

Inositol phosphate metabolism
1. D-2,3-Dikety 4-deoxy-epi-inisitol dehydratase, EC 3.7.1.22
   D-2,3-Diketo 4-deoxy-epi-inositol + H2O -> 5-Deoxy glucuronic acid + H+  (cytosol)
   Genes: 0000000.0.peg.924
2. 5-deoxy-glucuronate isomerase (EC 5.3.1.-), EC 5.3.1.30
   5-Deoxy glucuronic acid <-> 2-deoxy-5-keto-D-gluconic acid  (cytosol)
   Genes: 0000000.0.peg.925

Methane metabolism
1. 6-phospho-3-hexuloisomerase, EC 5.3.1.27
   D-arabino-6-Phospho-hex-3-ulose <-> D-Fructose 6-phosphate  (cytosol)
   Genes: 0000000.0.peg.958

Energy Production and Conversion
1. Salicin 6 phosphate glucohydrolase, EC 3.2.1.86
   H2O + Salicin 6-phosphate -> 2-(Hydroxymethyl)phenol + beta-D-glucose 6-phosphate  (cytosol)
   Genes: 0000000.0.peg.1182 or 0000000.0.peg.814
2. pyruvatethiamin diphosphate acetaldehydetransferase, EC 2.2.1.6
   H+ + pyruvate + Thiamine diphosphate -> CO2 + Hydroxy ethyl Thiamin diphosphate  (cytosol)
   Genes: (411484.7.peg.1379 and 411484.7.peg.1380) or (411484.7.peg.1570 and 411484.7.peg.562)

Pentose and glucuronate interconversions
1. L-arabinitol:NADP oxidoreductase, EC 1.1.1.21
   L-arabinitol + NADP+ <-> L-arabinose + H+ + NADPH  (cytosol)
   Genes: 0000000.0.peg.1457 or 0000000.0.peg.836
2. L-ribulose-5-phosphate 3-epimerase, EC 5.1.3.22, 5.-.-.-
   L-Ribulose 5-phosphate <-> L-Xylulose 5-phosphate  (cytosol)
   Genes: 411484.7.peg.1249 or 411484.7.peg.2161 or 411484.7.peg.2542 or 411484.7.peg.957

beta-Alanine metabolism
1. 4-Aminobutyraldehyde:nad[c]+ oxidoreductase, EC 1.2.1.3
   4-Aminobutanal + H2O + NADP+ <-> 4-Aminobutanoate + 2 H+ + NADPH  (cytosol)
   Genes: 0000000.0.peg.342

Lipids
1. (S)-2-methylbutanoyl-CoA:oxygen 2,3-oxidoreductase, EC 1.3.8.1
   2 2-methylbutanoyl-CoA(4-) + O2 -> 2 2-methylcrotonoyl-CoA(4-) + 2 H2O  (cytosol)
   Genes: 0000000.0.peg.1375 or 0000000.0.peg.2586 or 0000000.0.peg.2687 or 0000000.0.peg.2930 or 0000000.0.peg.2938

Pyruvate Met
1. acylphosphatase (2), EC 3.6.1.7
   Acetyl phosphate + H2O -> acetate + H+ + phosphate  (cytosol)
   Genes: 0000000.0.peg.658

Aminosugars metabolism
1. Hexosaminidase, EC 3.2.1.52
   N,N-diacetylchitobiose + H2O <-> 2 N-acetyl-D-glucosamine  (cytosol)
   Genes: 0000000.0.peg.1928
2. UDP-N-acetylglucosamine 4-epimerase, EC 5.1.3.7
   UDP-N-acetyl-alpha-D-glucosamine(2-) <-> UDP-N-acetyl-D-galactosamine(2-)  (cytosol)
   Genes: 0000000.0.peg.2767 or 0000000.0.peg.865

Thiamine metabolism
1. 4-amino-5-hydroxymethyl-2-methylpyrimidine synthetase
   5-amino-1-(5-phospho-D-ribosyl)imidazole + H2O -> 4-Amino-5-hydroxymethyl-2-methylpyrimidine + glycolaldehyde + 0.5 O2 + phosphate  (cytosol)
   Genes: 0000000.0.peg.2504
2. Thiamin pyrophosphokinase (EC 2.7.6.2), EC 4.2.3.1
   ATP + Thiamin -> AMP + H+ + Thiamine diphosphate  (cytosol)
   Genes: 0000000.0.peg.2828

Peptidoglycan biosynthesis
1. N-acetylmuramoyl-L-alanine amidase, EC 3.5.1.28
   N-Acetyl-D-muramoyl-L-alanine + H2O -> N-Acetyl-D-muramoate + L-alanine  (cytosol)
   Genes: 0000000.0.peg.2290
2. glutamine synthetase (uaagmda), EC 6.3.1.2
   ATP + Ammonium + Undecaprenyl-diphospho-N-acetylmuramoyl-(N-acetylglucosamine)-L-ala-D-glu-meso-2,6-diaminopimeloyl-D-ala-D-ala -> ADP + H+ + phosphate + Undecaprenyl-diphospho-N-acetylmuramoyl-(N-acetylglucosamine)-L-alanyl-D-glutaminyl-meso-2,6-diaminopimeloyl-D-alanyl-D-alanine  (cytosol)
   Genes: 0000000.0.peg.884

Vitamin B6 metabolism
1. 4-hydroxythreonine-4-phosphate dehydrogenase, EC 1.1.1.262
   2-Amino-3-oxo-4-phosphonooxybutyrate + H+ -> 3-Amino-2-oxopropyl phosphate + CO2  (cytosol)

Phenylalanine, tyrosine and tryptophan biosynthesis
1. anthranilate synthase 2, EC 4.1.3.27
   chorismate + Ammonium -> anthranilate + H2O + H+ + pyruvate  (cytosol)
   Genes: 411484.7.peg.111
2. phosphoribosylanthranilate isomerase, EC 5.3.1.24
   N-(5-Phospho-D-ribosyl)anthranilate <-> 1-(2-Carboxyphenylamino)-1-deoxy-D-ribulose 5-phosphate  (cytosol)
   Genes: 411484.7.peg.108

Nicotinate and nicotinamide metabolism
1. L-aspartate oxidase, EC 1.4.3.16
   L-aspartate(1-) + NAD+ -> 2 H+ + Iminoaspartate + NADH  (cytosol)
   Genes: 411484.7.peg.2146
2. NAPRTase, EC 6.3.4.21
   H+ + Nicotinate + 5-Phospho-alpha-D-ribose 1-diphosphate -> Nicotinate D-ribonucleotide + Diphosphate  (cytosol)
   Genes: 0000000.0.peg.2710

Respiration
1. ATP synthase (four protons for one ATP), EC 3.6.3.14
   ADP [cytosol] + 4 H+ [extracellular] + phosphate [cytosol] -> ATP [cytosol] + H2O [cytosol] + 3 H+ [cytosol]
   Genes: (0000000.0.peg.2578 and 0000000.0.peg.2579 and 0000000.0.peg.2580 and 0000000.0.peg.2581 and 0000000.0.peg.2582 and 0000000.0.peg.2583 and 0000000.0.peg.2584 and 0000000.0.peg.2585) or (0000000.0.peg.2615 and 0000000.0.peg.2616 and 0000000.0.peg.2617 and 0000000.0.peg.2618 and 0000000.0.peg.2619 and 0000000.0.peg.2620 and 0000000.0.peg.2621 and 0000000.0.peg.2622)

Biotin metabolism
1. biotin-[acetyl-CoA-carboxylase] ligase, irreversible, EC 6.2.1.11, 6.3.4.9, 6.3.4.10, 6.3.4.11, 6.3.4.15
   Biotinyl-5'-AMP + Diphosphate -> ATP + Biotin + H+  (cytosol)
   Genes: 0000000.0.peg.2449
2. biotin-carboxyl-carrier-protein:carbon-dioxide ligase (ADP-forming)
   Holocarboxylase (biotin covalent bound to Lys residue of apoC) + ATP + Bicarbonate -> ADP + Carboxybiotin-carboxyl-carrier protein + H+ + phosphate  (cytosol)
   Genes: (0000000.0.peg.1449 and 0000000.0.peg.1450 and 0000000.0.peg.2449) or (0000000.0.peg.2128 and 0000000.0.peg.2130 and 0000000.0.peg.2449)

Transport, Inner Membrane
1. cellobiose transport via PEPPyr PTS
   cellobiose [extracellular] + Phosphoenolpyruvate [cytosol] -> 6-Phospho-beta-D-glucosyl-(1,4)-D-glucose [cytosol] + pyruvate [cytosol]
   Genes: 0000000.0.peg.2864 and 0000000.0.peg.2865 and 0000000.0.peg.2866

Porphyrin and chlorophyll metabolism
1. cob(I)yrinic acid a,c-diamide adenosyltransferase, EC 2.5.1.17
   ATP + Cob(I)yrinate a,c diamide + H+ -> Adenosyl cobyrinate diamide + triphosphate(5-)  (cytosol)
   Genes: 0000000.0.peg.912

Lysine biosynthesis
1. N-acetyl-L,L-diaminopimelate deacetylase, EC 3.5.1.47
   H2O + N6-Acetyl-LL-2,6-diaminoheptanedioate <-> LL-2,6-Diaminoheptanedioate + acetate  (cytosol)
   Genes: 411484.7.peg.76

Pyrimidine metabolism
1. dCMP deaminase, EC 3.5.4.12
   dCMP + H2O + H+ <-> dUMP + Ammonium  (cytosol)
   Genes: 0000000.0.peg.798
2. Uridine kinase (ITP:Uridine), EC 3.2.1.18
   ITP(3-) + Uridine -> H+ + IDP(3-) + UMP  (cytosol)
   Genes: 0000000.0.peg.2337 or 0000000.0.peg.840

Glycerolipid metabolism
1. dihydroxyacetone kinase, EC 2.7.1.29
   ATP + glycerone -> ADP + Dihydroxyacetone phosphate + H+  (cytosol)
   Genes: (0000000.0.peg.133 and 0000000.0.peg.134) or (0000000.0.peg.1904 and 0000000.0.peg.1905)

Folate biosynthesis
1. dihydroneopterin aldolase, EC 4.1.2.25
   Dihydroneopterin -> 2-Amino-4-hydroxy-6-hydroxymethyl-7,8-dihydropteridine + glycolaldehyde  (cytosol)
   Genes: 0000000.0.peg.1410
2. dihydropteroate synthase, EC 2.5.1.15
   2-Amino-4-hydroxy-6-hydroxymethyl-7,8-dihydropteridine + 4-Aminobenzoate -> Dihydropteroate + H2O  (cytosol)
   Genes: 0000000.0.peg.1411

Riboflavin metabolism
1. GTP cyclohydrolase II, EC 3.5.4.25
   GTP + 3 H2O -> 2,5-Diamino-6-hydroxy-4-(5-phosphoribosylamino)-pyrimidine + Formate + 2 H+ + Diphosphate  (cytosol)
   Genes: 0000000.0.peg.1519 or 0000000.0.peg.2888
2. diaminohydroxyphosphoribosylaminopyrimidine deaminase, EC 3.5.4.26
   2,5-Diamino-6-hydroxy-4-(5-phosphoribosylamino)-pyrimidine + H2O + H+ -> 5-Amino-6-(5-phosphoribosylamino)uracil + Ammonium  (cytosol)
   Genes: 0000000.0.peg.2886

Inositol Metabolism
1. D-2,3-Diketo 4-deoxy-epi-inositol dehydratase, EC 3.7.1
   D-2,3-Diketo 4-deoxy-epi-inositol + H2O -> 2-deoxy-5-keto-D-gluconic acid + H+  (cytosol)
   Genes: 0000000.0.peg.924

Fructose and mannose metabolism
1. D-Fructose 1-phosphate D-glyceraldehyde-3-phosphate-lyase, EC 4.1.2.13
   D-Fructose 1-phosphate <-> Dihydroxyacetone phosphate + D-Glyceraldehyde  (cytosol)
   Genes: 0000000.0.peg.1047 or 0000000.0.peg.1124 or (0000000.0.peg.1179 and 0000000.0.peg.1899) or 0000000.0.peg.1307 or 0000000.0.peg.143 or 0000000.0.peg.2177 or 0000000.0.peg.2664
2. L-sorbose 1-phosphate reductase, EC 1.1.1.-
   NADPH + L-Sorbose 1-phosphate <-> NADP+ + D-Sorbitol 6-phosphate  (cytosol)
   Genes: (0000000.0.peg.1123 and 0000000.0.peg.1358) or (0000000.0.peg.122 and 0000000.0.peg.124) or 0000000.0.peg.184

Cholesterol metabolism
1. farnesyltranstransferase, EC 2.5.1.29
   Farnesyl diphosphate + Isopentenyl diphosphate -> 2-trans,6-trans,10-trans-geranylgeranyl diphosphate(3-) + Diphosphate  (cytosol)
   Genes: 0000000.0.peg.2892 and 0000000.0.peg.2893

Teichoic acid biosynthesis
1. glycerol-3-phosphate cytidylyltransferase, EC 2.7.7.39
   CTP + Glycerol 3-phosphate + H+ -> CDPglycerol + Diphosphate  (cytosol)
   Genes: 0000000.0.peg.2781
2. trans-hexaprenyltranstransferase, EC 2.5.1.30
   all-trans-Hexaprenyl diphosphate + Isopentenyl diphosphate -> all-trans-Heptaprenyl diphosphate + Diphosphate  (cytosol)
   Genes: 0000000.0.peg.2892 and 0000000.0.peg.2893

Purine synthesis
1. phosphoribosylglycinamide synthetase, EC 6.3.4.13
   ATP + Glycine + 5-Phospho-beta-D-ribosylamine -> ADP + N1-(5-Phospho-D-ribosyl)glycinamide + H+ + phosphate  (cytosol)
   Genes: 411484.7.peg.1279
2. phosphoribosylglycinamide formyltransferase, irreversible, EC 2.1.2.2
   10-Formyltetrahydrofolate + N1-(5-Phospho-D-ribosyl)glycinamide -> N2-Formyl-N1-(5-phospho-D-ribosyl)glycinamide + H+ + 5,6,7,8-Tetrahydrofolate  (cytosol)
   Genes: 411484.7.peg.1280

Glycogen and sucrose metabolism
1. Glycogen synthase ADPGlc, EC 2.4.1.21
   ADP alpha-D-glucoside(2-) + glycogen(n-1) <-> ADP + Glycogen  (cytosol)
   Genes: 0000000.0.peg.2291 or 0000000.0.peg.639

Glyoxylate and dicarboxylate metabolism
1. Glycolate oxidase, EC 1.1.3.15
   glycolate + O2 -> glyoxylate + Hydrogen peroxide  (cytosol)
   Genes: 0000000.0.peg.2719
2. glyoxylate oxidase, EC 1.2.3.5
   glyoxylate + H2O + NAD+ -> 2 H+ + NADH + oxalate(2-)  (cytosol)
   Genes: 0000000.0.peg.342

Alternate Carbon and Nitrogen source, Dipeptide Metabolism
1. hydrolysis of glycylphenylalanine, EC 3.4.11.2, 3.4.13
   Glycylphenylalanine + H2O <-> Glycine + L-phenylalanine  (cytosol)
   Genes: 0000000.0.peg.147 or 0000000.0.peg.2095 or 0000000.0.peg.2299 or 0000000.0.peg.838

Amino acids and related molecules
1. 3 hydroxyisobutyrate dehydrogenase, EC 1.1.1.31
   3-hydroxy-2-methylpropanoate + NAD+ -> 2-methyl-3-oxopropanoate + H+ + NADH  (cytosol)
   Genes: 0000000.0.peg.1376
2. Histidinol-phosphate aminotransferase (EC 2.6.1.9)
   2-Oxoglutarate + L-Histidinol phosphate <-> L-glutamate(1-) + 3-(Imidazol-4-yl)-2-oxopropyl phosphate  (cytosol)
   Genes: 411484.7.peg.104

Central Metabolism
1. inositol 2 dehydrogenase, EC 1.1.1.18
   myo-inositol + NAD+ -> 2-Inosose + H+ + NADH  (cytosol)
   Genes: 0000000.0.peg.2948 or 0000000.0.peg.768
2. Pyruvate,phosphate dikinase., EC 2.7.9.1
   ATP + phosphate + pyruvate -> AMP + H+ + Phosphoenolpyruvate + Diphosphate  (cytosol)
   Genes: 0000000.0.peg.815

Phenylalanine metabolism
1. L-arogenate:2-oxoglutarate aminotransferase, EC 2.6.1.57
   L-Arogenate + Oxaloacetate <-> L-aspartate(1-) + Prephenate  (cytosol)
   Genes: 411484.7.peg.105

Anaplerotic Reactions
1. malic enzyme (NAD), EC 1.1.1.38
   (S)-malate(2-) + NAD+ -> CO2 + NADH + pyruvate  (cytosol)
   Genes: 0000000.0.peg.2693
2. inorganic diphosphatase, EC 3.6.1.1
   H2O + Diphosphate -> H+ + 2 phosphate  (cytosol)
   Genes: 0000000.0.peg.2487

Nucleotides and nucleic acids
1. NAD kinase (dTTP), EC 2.7.1.23
   dTTP + NAD+ -> dTDP + H+ + NADP+  (cytosol)
   Genes: 0000000.0.peg.1587

Purine metabolism
1. nucleoside-diphosphate kinase (ATP:IDP), EC 2.7.4.6
   ATP + IDP(3-) <-> ADP + ITP(3-)  (cytosol)

Ubiquinone and other terpenoid-quinone biosynthesis
1. R04987, EC 1.14.13.-
   2-Octaprenylphenol + H+ + NADPH + O2 -> 2-Octaprenyl-6-hydroxyphenol + H2O + NADP+  (cytosol)
   Genes: 0000000.0.peg.1566

TCA cycle
1. pyruvate carboxylase, EC 6.4.1.1
   ATP + Bicarbonate + pyruvate -> ADP + H+ + Oxaloacetate + phosphate  (cytosol)
   Genes: 0000000.0.peg.1707

Gluconeogenesis
1. pyruvate dehydrogenase (lipoamide), EC 1.2.4.1
   H+ + lipoamide + pyruvate -> S-Acetyldihydrolipoamide + CO2  (cytosol)
2. pyruvate dehydrogenase (dihydrolipoamide) reversible, EC 2.3.1.12
   S-Acetyldihydrolipoamide + CoA <-> Acetyl-CoA + dihydrolipoamide  (cytosol)

CoA Biosynthesis
1. phosphopantothenate-cysteine ligase, EC 3.1.3.4
   D-4'-Phosphopantothenate + ATP + L-cysteine -> N-((R)-4-Phosphopantothenoyl)-L-cysteine + AMP + H+ + Diphosphate  (cytosol)
   Genes: 0000000.0.peg.2702

Raffinose Metabolism
1. raffinose hydrolyzing enzyme, EC 3.2.1.26
   H2O + Raffinose -> D-Fructose + Melibiose  (cytosol)
   Genes: 0000000.0.peg.22 or (0000000.0.peg.2832 and 0000000.0.peg.2834) or 0000000.0.peg.2928

Nucleotides
1. sulfate adenylyltransferase, EC 2.7.7.4
   ATP + H+ + sulfate -> 5'-adenylyl sulfate(2-) + Diphosphate  (cytosol)
   Genes: 0000000.0.peg.488 and 0000000.0.peg.489

PEP-dependent transporter
1. D sorbitol transport via PEPPyr PTS
   Phosphoenolpyruvate [cytosol] + D-glucitol [extracellular] -> pyruvate [cytosol] + D-Sorbitol 6-phosphate [cytosol]
   Genes: (0000000.0.peg.1302 and 0000000.0.peg.1351 and 0000000.0.peg.1352 and 0000000.0.peg.1384 and 0000000.0.peg.1385 and 0000000.0.peg.1386 and 0000000.0.peg.2711 and 0000000.0.peg.2953) or (0000000.0.peg.1302 and 0000000.0.peg.1351 and 0000000.0.peg.1385 and 0000000.0.peg.1386 and 0000000.0.peg.2711) or (0000000.0.peg.1351 and 0000000.0.peg.1352 and 0000000.0.peg.1384 and 0000000.0.peg.1385 and 0000000.0.peg.1386)

Selenoamino acid metabolism
1. Selenophosphate synthase, EC 2.7.9.3
   ATP + H2O + Selenide -> AMP + phosphate + Selenophosphate  (cytosol)
   Genes: 0000000.0.peg.375

Naphthalene degradation
1. Acetyl-CoA:acetoacetyl-CoA transferase, alpha subunit (EC 2.8.3.8), EC 2.8.3.-
   Naphthyl-2-methyl-succinic acid + Succinyl-CoA <-> Naphthyl-2-methyl-succinyl-CoA + Succinate  (cytosol)
   Genes: 0000000.0.peg.2936

Alanine, aspartate and glutamate metabolism
1. serine-pyruvate aminotransferase, EC 2.6.1.51
   pyruvate + L-serine <-> L-alanine + 3-hydroxypyruvate  (cytosol)
   Genes: 0000000.0.peg.1067

Lipopolysaccharide biosynthesis
1. dTDP-4-dehydrorhamnose reductase, reversible, EC 1.1.1.133
   dTDP-4-dehydro-6-deoxy-L-mannose(2-) + H+ + NADPH <-> dTDP-L-rhamnose + NADP+  (cytosol)
   Genes: 0000000.0.peg.970

Cofactor and Prosthetic Group Metabolism
1. hydrogen peroxide reductase (thioredoxin), EC 1.11.1.7
   Hydrogen peroxide + Reduced thioredoxin -> 2 H2O + Oxidized thioredoxin  (cytosol)
   Genes: 0000000.0.peg.2629

Vitamin B12 metabolism
1. threonine-phosphate decarboxylase, EC 4.1.1.81
   H+ + L-Threonine O-3-phosphate -> D-1-Aminopropan-2-ol O-phosphate + CO2  (cytosol)
   Genes: 0000000.0.peg.1404

Tryptophan metabolism
1. (1S,2R)-1-C-(indol-3-yl)glycerol 3-phosphate, EC 4.2.1.20
   C-(3-Indolyl)-glycerol 3-phosphate <-> Glyceraldehyde 3-phosphate + Indole  (cytosol)
   Genes: 411484.7.peg.106 and 411484.7.peg.107
2. Tryptophan synthase (indole), reversible, EC 4.2.1.20
   Indole + L-serine <-> H2O + L-tryptophan  (cytosol)
   Genes: 411484.7.peg.106 and 411484.7.peg.107

Aminosugar metabolism
1. UDP-N-acetylglucosamine 1-carboxyvinyltransferase (EC 2.5.1.7)
   Phosphoenolpyruvate + UDP-N-acetyl-alpha-D-glucosamine(2-) <-> phosphate + UDP-N-acetyl-3-O-(1-carboxyvinyl)-D-glucosamine  (cytosol)
   Genes: 0000000.0.peg.1866